# Riboflavin metabolism - Achromobacter sp. JD417
KEGG pathway achj00740
Organism: Achromobacter sp. JD417 (Prokaryotes > Bacteria > Betaproteobacteria > Achromobacter)
Derived from the reference map by orthology, which does not show that the pathway is active here.
Only part of this genome's gene assignments is listed here.
Class: Metabolism > Metabolism of cofactors and vitamins

[Reactions]
* GTP => 2,5-Diamino-6-(5-phospho-D-ribosylamino)pyrimidin-4(3H)-one. GTP + 4 H2O <=> Formate + 2,5-Diamino-6-(5-phospho-D-ribosylamino)pyrimidin-4(3H)-one + 2 Orthophosphate (R00425, EC 3.5.4.25). Catalysed by 3,4-dihydroxy 2-butanone 4-phosphate synthase / GTP cyclohydrolase II: ribB (LN047_24210).
* 2,5-Diamino-6-(5-phospho-D-ribosylamino)pyrimidin-4(3H)-one => 5-Amino-6-(5'-phosphoribosylamino)uracil. 2,5-Diamino-6-(5-phospho-D-ribosylamino)pyrimidin-4(3H)-one + H2O <=> 5-Amino-6-(5'-phosphoribosylamino)uracil + Ammonia (R03459, EC 3.5.4.26). Catalysed by diaminohydroxyphosphoribosylaminopyrimidine deaminase / 5-amino-6-(5-phosphoribosylamino)uracil reductase: ribD (LN047_03170).
* 5-Amino-6-(5'-phosphoribosylamino)uracil => 5-Amino-6-(5'-phospho-D-ribitylamino)uracil. 5-Amino-6-(5'-phospho-D-ribitylamino)uracil + NADP+ <=> 5-Amino-6-(5'-phosphoribosylamino)uracil + NADPH + H+ (R03458, EC 1.1.1.193). Catalysed by diaminohydroxyphosphoribosylaminopyrimidine deaminase / 5-amino-6-(5-phosphoribosylamino)uracil reductase: ribD.
* D-Ribulose 5-phosphate => L-3,4-Dihydroxybutan-2-one 4-phosphate. D-Ribulose 5-phosphate <=> L-3,4-Dihydroxybutan-2-one 4-phosphate + Formate (R07281, EC 4.1.99.12). Catalysed by 3,4-dihydroxy 2-butanone 4-phosphate synthase: ribB (LN047_00285); 3,4-dihydroxy 2-butanone 4-phosphate synthase / GTP cyclohydrolase II: ribB.
* 5-Amino-6-(1-D-ribitylamino)uracil + L-3,4-Dihydroxybutan-2-one 4-phosphate => 6,7-Dimethyl-8-(D-ribityl)lumazine. 5-Amino-6-(1-D-ribitylamino)uracil + L-3,4-Dihydroxybutan-2-one 4-phosphate <=> 6,7-Dimethyl-8-(D-ribityl)lumazine + 2 H2O + Orthophosphate (R04457, EC 2.5.1.78). Catalysed by 6,7-dimethyl-8-ribityllumazine synthase: ribH (LN047_24205).
* Prenol => Dimethylallyl phosphate. Prenol + ATP <=> Dimethylallyl phosphate + ADP (R12897, EC 2.7.1.-). Catalysed by hydroxyethylthiazole kinase: thiM (LN047_16205).
